GCA_042849935.1 (dienerlab/2026_strain_course): vanillin and vanillate degradation II
Organism: an organism or community that the file does not name
3 reactions and 1 gene.

1. vanillin:NAD oxidoreductase, EC 1.2.1.67
   H2O + NAD + Vanillin → 2 H+ + NADH + Vanillate  (cytosol)
   Genes: BAABZL010000001_1_5798

2. G6PDH1, EC 1.2.1.67
   NAD + D-glucose-6-phosphate → H+ + NADH + 6-phospho-D-glucono-1-5-lactone  (cytosol)
   Genes: BAABZL010000001_1_5798

3. Vanillin: NAD oxidoreductase (34dhbald), EC 1.2.1.67
   H2O + NAD + Protocatechualdehyde ⇌ H+ + NADH + Protocatechuate  (cytosol)
   Genes: BAABZL010000001_1_5798